bin1_SPAdes_re-assembly_contigs.fa_assembly.RAST.mdl (vicru93/Community-scale-metabolic-modelling-in-AD): Purine metabolism
Organism: an organism or community that the file does not name
50 reactions and 64 genes.
The model file names no subsystems; reactions are grouped by the subsystem or pathway that their identifiers have in BiGG, VMH, KEGG or MetaCyc, so a group may be only a fragment of its pathway.

1. 5-phosphoribosylamine:diphosphate phospho-alpha-D-ribosyltransferase (glutamate-amidating) (rxn00790_c0), EC 2.4.2.14
   H2O + L-Glutamine + PRPP -> PPi + L-Glutamate + H+ + 5-Phosphoribosylamine  (cytosol)
   Genes: bin1_SPAdes_re-assembly_contigs.fa_assembly.RAST.CDS.122_mRNA and bin1_SPAdes_re-assembly_contigs.fa_assembly.RAST.CDS.122 and bin1_SPAdes_re-assembly_contigs.fa_assembly.RAST.CDS.365 and bin1_SPAdes_re-assembly_contigs.fa_assembly.RAST.CDS.364 and bin1_SPAdes_re-assembly_contigs.fa_assembly.RAST.CDS.365_mRNA and bin1_SPAdes_re-assembly_contigs.fa_assembly.RAST.CDS.364_mRNA

2. 5-Phospho-D-ribosylamine:glycine ligase (ADP-forming) (rxn02895_c0), EC 6.3.4.13
   ATP + Glycine + 5-Phosphoribosylamine -> ADP + Phosphate + H+ + GAR  (cytosol)
   Genes: bin1_SPAdes_re-assembly_contigs.fa_assembly.RAST.CDS.700 and bin1_SPAdes_re-assembly_contigs.fa_assembly.RAST.CDS.700_mRNA

3. 10-Formyltetrahydrofolate:5'-phosphoribosylglycinamide formyltransferase (rxn03004_c0), EC 2.1.2.2
   10-Formyltetrahydrofolate + GAR <-> H+ + Tetrahydrofolate + N-Formyl-GAR  (cytosol)
   Genes: bin1_SPAdes_re-assembly_contigs.fa_assembly.RAST.CDS.604_mRNA and bin1_SPAdes_re-assembly_contigs.fa_assembly.RAST.CDS.604

4. 10-Formyltetrahydrofolate:5'-phosphoribosyl-5-amino-4-imidazolecarboxamide formyltransferase (rxn03137_c0), EC 2.1.2.3
   10-Formyltetrahydrofolate + AICAR <-> Tetrahydrofolate + FAICAR  (cytosol)
   Genes: bin1_SPAdes_re-assembly_contigs.fa_assembly.RAST.CDS.522

5. IMP 1,2-hydrolase (decyclizing) (rxn00832_c0), EC 3.5.4.10, 2.1.2.3
   H2O + IMP <-> FAICAR  (cytosol)
   Genes: bin1_SPAdes_re-assembly_contigs.fa_assembly.RAST.CDS.522

6. 5'-Phosphoribosylformylglycinamide:L-glutamine amido-ligase (ADP-forming) (rxn03084_c0), EC 6.3.5.3
   H2O + ATP + L-Glutamine + N-Formyl-GAR -> ADP + Phosphate + L-Glutamate + H+ + 5'-Phosphoribosylformylglycinamidine  (cytosol)
   Genes: bin1_SPAdes_re-assembly_contigs.fa_assembly.RAST.CDS.830_mRNA and bin1_SPAdes_re-assembly_contigs.fa_assembly.RAST.CDS.142 and bin1_SPAdes_re-assembly_contigs.fa_assembly.RAST.CDS.830 and bin1_SPAdes_re-assembly_contigs.fa_assembly.RAST.CDS.142_mRNA

7. 2-(Formamido)-N1-(5-phosphoribosyl)acetamidine cyclo-ligase (ADP-forming) (rxn02937_c0), EC 6.3.3.1
   ATP + 5'-Phosphoribosylformylglycinamidine -> ADP + Phosphate + H+ + AIR  (cytosol)
   Genes: bin1_SPAdes_re-assembly_contigs.fa_assembly.RAST.CDS.1012_mRNA and bin1_SPAdes_re-assembly_contigs.fa_assembly.RAST.CDS.1012

8. Adenosine 5'-monophosphate phosphohydrolase (rxn00132_c0), EC 3.1.3.5
   H2O + AMP -> Phosphate + Adenosine  (cytosol)
   Genes: bin1_SPAdes_re-assembly_contigs.fa_assembly.RAST.CDS.202 and bin1_SPAdes_re-assembly_contigs.fa_assembly.RAST.CDS.202_mRNA

9. Adenosine:phosphate alpha-D-ribosyltransferase (rxn01138_c0), EC 2.4.2.1
   Phosphate + Adenosine <-> Adenine + Ribose 1-phosphate  (cytosol)
   Genes: bin1_SPAdes_re-assembly_contigs.fa_assembly.RAST.CDS.774_mRNA and bin1_SPAdes_re-assembly_contigs.fa_assembly.RAST.CDS.774

10. Deoxyadenosine:orthophosphate ribosyltransferase (rxn01859_c0), EC 2.4.2.1
   Phosphate + Deoxyadenosine <-> Adenine + deoxyribose-1-phosphate  (cytosol)
   Genes: bin1_SPAdes_re-assembly_contigs.fa_assembly.RAST.CDS.774_mRNA and bin1_SPAdes_re-assembly_contigs.fa_assembly.RAST.CDS.774

11. Deoxyguanosine:orthophosphate ribosyltransferase (rxn01446_c0), EC 2.4.2.1, 2.4.2.4
   Phosphate + Deoxyguanosine <-> Guanine + deoxyribose-1-phosphate  (cytosol)
   Genes: bin1_SPAdes_re-assembly_contigs.fa_assembly.RAST.CDS.774_mRNA and bin1_SPAdes_re-assembly_contigs.fa_assembly.RAST.CDS.774

12. guanosine:phosphate alpha-D-ribosyltransferase (rxn01548_c0), EC 2.4.2.1, 2.4.2.15
   Phosphate + Guanosine <-> Guanine + Ribose 1-phosphate  (cytosol)
   Genes: bin1_SPAdes_re-assembly_contigs.fa_assembly.RAST.CDS.774_mRNA and bin1_SPAdes_re-assembly_contigs.fa_assembly.RAST.CDS.774

13. GMP:diphosphate 5-phospho-alpha-D-ribosyltransferase (rxn00915_c0), EC 2.4.2.22, 2.4.2.7, 2.4.2.8
   PRPP + Guanine -> PPi + H+ + GMP  (cytosol)
   Genes: bin1_SPAdes_re-assembly_contigs.fa_assembly.RAST.CDS.1689_mRNA and bin1_SPAdes_re-assembly_contigs.fa_assembly.RAST.CDS.1689

14. Guanosine 5'-monophosphate phosphohydrolase (rxn00913_c0), EC 3.1.3.5
   H2O + GMP -> Phosphate + Guanosine  (cytosol)
   Genes: bin1_SPAdes_re-assembly_contigs.fa_assembly.RAST.CDS.202 and bin1_SPAdes_re-assembly_contigs.fa_assembly.RAST.CDS.202_mRNA

15. ATP:guanosine 5'-phosphotransferase (rxn00914_c0), EC 2.7.1.73
   ATP + Guanosine -> ADP + H+ + GMP  (cytosol)

16. ATP:GMP phosphotransferase (rxn00239_c0), EC 2.7.4.8
   ATP + H+ + GMP <-> ADP + GDP  (cytosol)
   Genes: bin1_SPAdes_re-assembly_contigs.fa_assembly.RAST.CDS.1228_mRNA and bin1_SPAdes_re-assembly_contigs.fa_assembly.RAST.CDS.1228

17. Guanine aminohydrolase (rxn01225_c0), EC 3.5.4.3
   H2O + H+ + Guanine -> NH3 + XAN  (cytosol)
   Genes: bin1_SPAdes_re-assembly_contigs.fa_assembly.RAST.CDS.2097 and bin1_SPAdes_re-assembly_contigs.fa_assembly.RAST.CDS.2097_mRNA

18. hypoxanthine:NAD+ oxidoreductase (rxn01297_c0), EC 1.17.1.4
   H2O + NAD + HYXN <-> NADH + H+ + XAN  (cytosol)
   Genes: bin1_SPAdes_re-assembly_contigs.fa_assembly.RAST.CDS.162_mRNA and bin1_SPAdes_re-assembly_contigs.fa_assembly.RAST.CDS.1639 and bin1_SPAdes_re-assembly_contigs.fa_assembly.RAST.CDS.1463_mRNA and bin1_SPAdes_re-assembly_contigs.fa_assembly.RAST.CDS.1781_mRNA and bin1_SPAdes_re-assembly_contigs.fa_assembly.RAST.CDS.1463 and bin1_SPAdes_re-assembly_contigs.fa_assembly.RAST.CDS.161 and bin1_SPAdes_re-assembly_contigs.fa_assembly.RAST.CDS.161_mRNA and bin1_SPAdes_re-assembly_contigs.fa_assembly.RAST.CDS.162 and bin1_SPAdes_re-assembly_contigs.fa_assembly.RAST.CDS.399 and bin1_SPAdes_re-assembly_contigs.fa_assembly.RAST.CDS.1638 and bin1_SPAdes_re-assembly_contigs.fa_assembly.RAST.CDS.1638_mRNA and bin1_SPAdes_re-assembly_contigs.fa_assembly.RAST.CDS.1781 and bin1_SPAdes_re-assembly_contigs.fa_assembly.RAST.CDS.1611 and bin1_SPAdes_re-assembly_contigs.fa_assembly.RAST.CDS.1611_mRNA

19. xanthine:NAD+ oxidoreductase (rxn01522_c0), EC 1.1.1.204, 1.17.1.4
   H2O + NAD + XAN -> NADH + H+ + Urate  (cytosol)
   Genes: bin1_SPAdes_re-assembly_contigs.fa_assembly.RAST.CDS.162_mRNA and bin1_SPAdes_re-assembly_contigs.fa_assembly.RAST.CDS.1639 and bin1_SPAdes_re-assembly_contigs.fa_assembly.RAST.CDS.1463_mRNA and bin1_SPAdes_re-assembly_contigs.fa_assembly.RAST.CDS.1781_mRNA and bin1_SPAdes_re-assembly_contigs.fa_assembly.RAST.CDS.1463 and bin1_SPAdes_re-assembly_contigs.fa_assembly.RAST.CDS.161 and bin1_SPAdes_re-assembly_contigs.fa_assembly.RAST.CDS.161_mRNA and bin1_SPAdes_re-assembly_contigs.fa_assembly.RAST.CDS.162 and bin1_SPAdes_re-assembly_contigs.fa_assembly.RAST.CDS.399 and bin1_SPAdes_re-assembly_contigs.fa_assembly.RAST.CDS.1638 and bin1_SPAdes_re-assembly_contigs.fa_assembly.RAST.CDS.1638_mRNA and bin1_SPAdes_re-assembly_contigs.fa_assembly.RAST.CDS.1781 and bin1_SPAdes_re-assembly_contigs.fa_assembly.RAST.CDS.1611 and bin1_SPAdes_re-assembly_contigs.fa_assembly.RAST.CDS.1611_mRNA

20. Xanthosine:orthophosphate ribosyltransferase (rxn01649_c0), EC 2.4.2.1, 2.4.2.-
   Phosphate + Xanthosine <-> XAN + Ribose 1-phosphate  (cytosol)
   Genes: bin1_SPAdes_re-assembly_contigs.fa_assembly.RAST.CDS.774_mRNA and bin1_SPAdes_re-assembly_contigs.fa_assembly.RAST.CDS.774

21. inosine:phosphate alpha-D-ribosyltransferase (rxn01358_c0), EC 2.4.2.1, 2.4.2.15
   Phosphate + Inosine <-> HYXN + Ribose 1-phosphate  (cytosol)
   Genes: bin1_SPAdes_re-assembly_contigs.fa_assembly.RAST.CDS.774_mRNA and bin1_SPAdes_re-assembly_contigs.fa_assembly.RAST.CDS.774

22. IMP:diphosphate phospho-D-ribosyltransferase (rxn00836_c0), EC 2.4.2.8
   PRPP + HYXN -> PPi + H+ + IMP  (cytosol)
   Genes: bin1_SPAdes_re-assembly_contigs.fa_assembly.RAST.CDS.1689_mRNA and bin1_SPAdes_re-assembly_contigs.fa_assembly.RAST.CDS.1689

23. IMP:L-aspartate ligase (GDP-forming) (rxn00838_c0), EC 6.3.4.4
   GTP + L-Aspartate + IMP -> Phosphate + GDP + 2 H+ + Adenylosuccinate  (cytosol)
   Genes: bin1_SPAdes_re-assembly_contigs.fa_assembly.RAST.CDS.167_mRNA and bin1_SPAdes_re-assembly_contigs.fa_assembly.RAST.CDS.167

24. Inosine 5'-monophosphate phosphohydrolase (rxn00831_c0), EC 3.1.3.99, 3.1.3.5
   H2O + IMP -> Phosphate + Inosine  (cytosol)
   Genes: bin1_SPAdes_re-assembly_contigs.fa_assembly.RAST.CDS.202 and bin1_SPAdes_re-assembly_contigs.fa_assembly.RAST.CDS.202_mRNA

25. IMP:NAD+ oxidoreductase (rxn00834_c0), EC 1.1.1.205
   H2O + NAD + IMP -> NADH + H+ + XMP  (cytosol)

26. Xanthosine-5'-phosphate:L-glutamine amido-ligase (AMP-forming) (rxn00917_c0), EC 6.3.5.2
   H2O + ATP + L-Glutamine + XMP -> PPi + AMP + L-Glutamate + 3 H+ + GMP  (cytosol)
   Genes: bin1_SPAdes_re-assembly_contigs.fa_assembly.RAST.CDS.1770 or bin1_SPAdes_re-assembly_contigs.fa_assembly.RAST.CDS.1770

27. Xanthosine 5'-phosphate phosphohydrolase (rxn01961_c0), EC 3.1.3.5
   H2O + XMP -> Phosphate + Xanthosine  (cytosol)
   Genes: bin1_SPAdes_re-assembly_contigs.fa_assembly.RAST.CDS.202 and bin1_SPAdes_re-assembly_contigs.fa_assembly.RAST.CDS.202_mRNA

28. Deoxyinosine:orthophosphate ribosyltransferase (rxn01985_c0), EC 2.4.2.1, 2.4.2.4
   Phosphate + Deoxyinosine <-> HYXN + deoxyribose-1-phosphate  (cytosol)
   Genes: bin1_SPAdes_re-assembly_contigs.fa_assembly.RAST.CDS.774_mRNA and bin1_SPAdes_re-assembly_contigs.fa_assembly.RAST.CDS.774

29. Adenosine aminohydrolase (rxn01137_c0), EC 3.5.4.4
   H2O + H+ + Adenosine -> NH3 + Inosine  (cytosol)
   Genes: bin1_SPAdes_re-assembly_contigs.fa_assembly.RAST.CDS.1836_mRNA and bin1_SPAdes_re-assembly_contigs.fa_assembly.RAST.CDS.603 and bin1_SPAdes_re-assembly_contigs.fa_assembly.RAST.CDS.603_mRNA and bin1_SPAdes_re-assembly_contigs.fa_assembly.RAST.CDS.1836

30. ATP:adenosine 5'-phosphotransferase (rxn00134_c0), EC 2.7.1.74, 2.7.1.20
   ATP + Adenosine -> ADP + AMP + H+  (cytosol)

31. dGTP triphosphohydrolase (rxn01352_c0), EC 3.1.5.1
   H2O + dGTP <-> Deoxyguanosine + Triphosphate  (cytosol)
   Genes: bin1_SPAdes_re-assembly_contigs.fa_assembly.RAST.CDS.1697 and bin1_SPAdes_re-assembly_contigs.fa_assembly.RAST.CDS.1697_mRNA

32. ATP:deoxyguanosine 5'-phosphotransferase (rxn01444_c0), EC 2.7.1.113
   ATP + Deoxyguanosine -> ADP + H+ + dGMP  (cytosol)
   Genes: bin1_SPAdes_re-assembly_contigs.fa_assembly.RAST.CDS.1805 or bin1_SPAdes_re-assembly_contigs.fa_assembly.RAST.CDS.1805

33. 2'-Deoxyguanosine 5'-monophosphate phosphohydrolase (rxn01445_c0), EC 3.1.3.5
   H2O + dGMP -> Phosphate + Deoxyguanosine  (cytosol)
   Genes: bin1_SPAdes_re-assembly_contigs.fa_assembly.RAST.CDS.202 and bin1_SPAdes_re-assembly_contigs.fa_assembly.RAST.CDS.202_mRNA

34. ATP:(d)GMP phosphotransferase (rxn01509_c0), EC 2.7.4.8, 2.7.4.12
   ATP + H+ + dGMP <-> ADP + dGDP  (cytosol)
   Genes: bin1_SPAdes_re-assembly_contigs.fa_assembly.RAST.CDS.1228_mRNA and bin1_SPAdes_re-assembly_contigs.fa_assembly.RAST.CDS.1228

35. 5-carboxyamino-1-(5-phospho-D-ribosyl)imidazole carboxymutase (rxn05115_c0), EC 5.4.99.18
   5-phosphoribosyl-5-carboxyaminoimidazole <-> 5'-Phosphoribosyl-4-carboxy-5-aminoimidazole  (cytosol)
   Genes: bin1_SPAdes_re-assembly_contigs.fa_assembly.RAST.CDS.414 and bin1_SPAdes_re-assembly_contigs.fa_assembly.RAST.CDS.414_mRNA and bin1_SPAdes_re-assembly_contigs.fa_assembly.RAST.CDS.2135 and bin1_SPAdes_re-assembly_contigs.fa_assembly.RAST.CDS.2135_mRNA

36. 1-(5-Phosphoribosyl)-5-amino-4-carboxyimidazole:L-aspartate ligase (ADP-forming) (rxn03147_c0), EC 6.3.2.6
   ATP + L-Aspartate + 5'-Phosphoribosyl-4-carboxy-5-aminoimidazole -> ADP + Phosphate + H+ + SAICAR  (cytosol)
   Genes: bin1_SPAdes_re-assembly_contigs.fa_assembly.RAST.CDS.1005 and bin1_SPAdes_re-assembly_contigs.fa_assembly.RAST.CDS.1005_mRNA

37. ATP diphosphate-lyase (cyclizing; 3',5'-cyclic-AMP-forming) (rxn00065_c0), EC 4.6.1.1
   ATP -> PPi + H+ + cAMP  (cytosol)
   Genes: bin1_SPAdes_re-assembly_contigs.fa_assembly.RAST.CDS.825_mRNA and bin1_SPAdes_re-assembly_contigs.fa_assembly.RAST.CDS.825

38. 2'-Deoxyguanosine 5'-triphosphate diphosphohydrolase (rxn01351_c0), EC 3.6.1.-, 3.6.1.19
   H2O + dGTP -> PPi + 2 H+ + dGMP  (cytosol)
   Genes: bin1_SPAdes_re-assembly_contigs.fa_assembly.RAST.CDS.1066_mRNA and bin1_SPAdes_re-assembly_contigs.fa_assembly.RAST.CDS.1066

39. GTP diphosphohydrolase (diphosphate-forming) (rxn00301_c0), EC 3.6.1.8, 3.6.1.19
   H2O + GTP -> PPi + 2 H+ + GMP  (cytosol)
   Genes: bin1_SPAdes_re-assembly_contigs.fa_assembly.RAST.CDS.1066_mRNA and bin1_SPAdes_re-assembly_contigs.fa_assembly.RAST.CDS.1066

40. 2'-Deoxyguanosine 5'-diphosphate:oxidized-thioredoxin 2'-oxidoreductase (rxn05233_c0), EC 1.17.4.1
   GDP + trdrd -> H2O + dGDP + trdox  (cytosol)
   Genes: bin1_SPAdes_re-assembly_contigs.fa_assembly.RAST.CDS.956

41. ATP:carbamate phosphotransferase (rxn00114_c0), EC 2.7.2.2
   ATP + CO2 + NH3 <-> ADP + 2 H+ + Carbamoylphosphate  (cytosol)
   Genes: bin1_SPAdes_re-assembly_contigs.fa_assembly.RAST.CDS.71 and bin1_SPAdes_re-assembly_contigs.fa_assembly.RAST.CDS.71_mRNA

42. ATP diphosphohydrolase (diphosphate-forming) (rxn00063_c0), EC 3.6.1.8
   H2O + ATP -> PPi + AMP + 2 H+  (cytosol)
   Genes: bin1_SPAdes_re-assembly_contigs.fa_assembly.RAST.CDS.1066_mRNA and bin1_SPAdes_re-assembly_contigs.fa_assembly.RAST.CDS.1066

43. rxn04457 (rxn04457_c0)
   5-Hydroxy-2-oxo-4-ureido-2,5-dihydro-1H-imidazole-5-carboxylate -> CO2 + (R)-Allantoin  (cytosol)

44. ATP hydrolysis (rxn00062_c0), EC 3.6.3.9, 3.6.3.17, 3.6.4.8, 3.6.3.51, 3.6.3.26, 3.6.3.6, 3.6.3.52, 3.6.1.8, 3.6.3.7, 3.6.3.22, 3.6.3.12, 3.6.3.11, 3.6.4.7, 3.6.1.15, 3.6.3.41, 3.6.3.5, 3.6.4.12, 3.6.3.23, 3.6.3.16, 3.6.4.4, 3.6.3.53, 3.6.3.19, 3.6.3.21, 3.6.3.50, 3.6.3.18, 3.6.3.35, 3.6.4.6, 3.6.3.10, 3.6.3.8, 3.6.4.2, 3.6.3.28, 3.6.1.3, 3.6.3.44, 3.6.3.24, 3.6.4.11, 3.6.3.49, 3.6.3.33, 3.6.4.1, 3.6.3.25, 3.6.3.29, 3.6.3.4, 3.6.3.15, 3.6.3.40, 3.6.4.13, 3.6.3.34, 3.6.3.1, 3.6.3.14, 3.6.4.10, 3.6.3.27, 3.6.3.46, 3.6.3.31, 3.6.3.47, 3.6.4.5, 3.6.3.48, 3.6.1.5, 3.6.3.38, 3.6.3.36, 3.6.3.42, 3.6.3.54, 3.6.3.39, 3.6.3.43, 3.6.3.55, 3.6.4.9, 3.6.3.2, 3.6.3.30, 3.6.3.3, 3.6.3.20, 3.6.4.3, 3.6.3.32, 3.6.3.37
   ATP + H2O -> ADP + Phosphate + H+  (cytosol)

45. ATP:AMP phosphotransferase (rxn00097_c0), EC 2.7.4.3
   ATP + AMP + H+ -> 2 ADP  (cytosol)

46. ATP:GDP phosphotransferase (rxn00237_c0), EC 2.7.4.6
   ATP + GDP -> ADP + GTP  (cytosol)

47. ATP:deoxyadenosine 5'-phosphotransferase (rxn01508_c0), EC 2.7.1.76
   ATP + Deoxyadenosine -> ADP + H+ + dAMP  (cytosol)
   Genes: bin1_SPAdes_re-assembly_contigs.fa_assembly.RAST.CDS.1805

48. 2'-Deoxyadenosine 5'-monophosphate phosphohydrolase (rxn01507_c0), EC 3.1.3.5
   H2O + dAMP -> Phosphate + Deoxyadenosine  (cytosol)
   Genes: bin1_SPAdes_re-assembly_contigs.fa_assembly.RAST.CDS.202 and bin1_SPAdes_re-assembly_contigs.fa_assembly.RAST.CDS.202_mRNA

49. Deoxyadenosine aminohydrolase (rxn01858_c0), EC 3.5.4.4
   H2O + H+ + Deoxyadenosine -> NH3 + Deoxyinosine  (cytosol)
   Genes: bin1_SPAdes_re-assembly_contigs.fa_assembly.RAST.CDS.1836_mRNA and bin1_SPAdes_re-assembly_contigs.fa_assembly.RAST.CDS.603 and bin1_SPAdes_re-assembly_contigs.fa_assembly.RAST.CDS.603_mRNA and bin1_SPAdes_re-assembly_contigs.fa_assembly.RAST.CDS.1836

50. ATP:dAMP phosphotransferase (rxn01127_c0), EC 2.7.4.11, 2.7.4.3
   ATP + H+ + dAMP -> ADP + dADP  (cytosol)